A KEGG organism pathway
Organism: Pseudomonas putida HB3267 (Prokaryotes > Bacteria > other Gammaproteobacteria > Pseudomonas) (part 5 of 9)
Genes are placed on KEGG's reference pathway by orthology. The organism may not use every step.

Reaction sequence 73 (genes listed for only part of it):
6) From the product of step 3: L-Homoserine <=> O-Phospho-L-homoserine. Reaction R01771 (B479_00935), as in step 4 of reaction sequence 29.
7) O-Phospho-L-homoserine <=> L-Cystathionine. Reaction R13363. No gene is listed for this step.
8) L-Cystathionine <=> L-Homocysteine. Reaction R01286. No gene is listed for this step.
9) L-Homocysteine <=> L-Methionine. 5-Methyltetrahydrofolate + L-Homocysteine <=> Tetrahydrofolate + L-Methionine (R00946, EC 2.1.1.13). Catalysed by 5-methyltetrahydrofolate--homocysteine methyltransferase: metH (B479_09710). Alternatively: 5-Methyltetrahydropteroyltri-L-glutamate + L-Homocysteine <=> Tetrahydropteroyltri-L-glutamate + L-Methionine (R04405, EC 2.1.1.14). Catalysed by 5-methyltetrahydropteroyltriglutamate--homocysteine methyltransferase: B479_22465.

Reaction sequence 74:
1) Phenylacetic acid <=> Phenylacetyl-CoA. ATP + Phenylacetic acid + CoA <=> AMP + Diphosphate + Phenylacetyl-CoA (R02539, EC 6.2.1.30). Catalysed by phenylacetate-CoA ligase: B479_13125.
2) Phenylacetyl-CoA <=> 2-(1,2-Epoxy-1,2-dihydrophenyl)acetyl-CoA. Phenylacetyl-CoA + Oxygen + NADPH + H+ <=> 2-(1,2-Epoxy-1,2-dihydrophenyl)acetyl-CoA + H2O + NADP+ (R09838, EC 1.14.13.149). Catalysed by ring-1,2-phenylacetyl-CoA epoxidase subunit PaaA: paaA (B479_13130); ring-1,2-phenylacetyl-CoA epoxidase subunit PaaB: paaB (B479_13135); ring-1,2-phenylacetyl-CoA epoxidase subunit PaaC: B479_13140; ring-1,2-phenylacetyl-CoA epoxidase subunit PaaD: B479_13145; ring-1,2-phenylacetyl-CoA epoxidase subunit PaaE: B479_13150.
3) 2-(1,2-Epoxy-1,2-dihydrophenyl)acetyl-CoA <=> 2-Oxepin-2(3H)-ylideneacetyl-CoA (R09837, EC 5.3.3.18). Catalysed by 2-(1,2-epoxy-1,2-dihydrophenyl)acetyl-CoA isomerase: B479_13105, B479_15850.
4) 2-Oxepin-2(3H)-ylideneacetyl-CoA <=> 3-Oxo-5,6-dehydrosuberyl-CoA semialdehyde. 2-Oxepin-2(3H)-ylideneacetyl-CoA + H2O <=> 3-Oxo-5,6-dehydrosuberyl-CoA semialdehyde (R09836, EC 3.3.2.12). Catalysed by oxepin-CoA hydrolase / 3-oxo-5,6-dehydrosuberyl-CoA semialdehyde dehydrogenase: B479_13170.
5) 3-Oxo-5,6-dehydrosuberyl-CoA semialdehyde <=> 3-Oxo-5,6-dehydrosuberyl-CoA. 3-Oxo-5,6-dehydrosuberyl-CoA semialdehyde + NADP+ + H2O <=> 3-Oxo-5,6-dehydrosuberyl-CoA + NADPH + H+ (R09820, EC 1.2.1.91). Catalysed by oxepin-CoA hydrolase / 3-oxo-5,6-dehydrosuberyl-CoA semialdehyde dehydrogenase: B479_13170.
6) 3-Oxo-5,6-dehydrosuberyl-CoA <=> 5-Carboxy-2-pentenoyl-CoA. 3-Oxo-5,6-dehydrosuberyl-CoA + CoA <=> 5-Carboxy-2-pentenoyl-CoA + Acetyl-CoA (R09839, EC 2.3.1.223). Catalysed by 2-(1,2-epoxy-1,2-dihydrophenyl)acetyl-CoA isomerase: B479_13105, B479_15850.
7) 5-Carboxy-2-pentenoyl-CoA <=> (3S)-3-Hydroxyadipyl-CoA. 5-Carboxy-2-pentenoyl-CoA + H2O <=> (3S)-3-Hydroxyadipyl-CoA (R06942, EC 4.2.1.17). Catalysed by enoyl-CoA hydratase: B479_09035, B479_13100; 3-hydroxyacyl-CoA dehydrogenase / enoyl-CoA hydratase / 3-hydroxybutyryl-CoA epimerase / enoyl-CoA isomerase: fadB.
8) (3S)-3-Hydroxyadipyl-CoA <=> 3-Oxoadipyl-CoA. (3S)-3-Hydroxyadipyl-CoA + NAD+ <=> 3-Oxoadipyl-CoA + NADH + H+ (R06941, EC 1.1.1.157, 1.1.1.35). Catalysed by 3-hydroxybutyryl-CoA dehydrogenase: B479_13110, B479_16035; 3-hydroxyacyl-CoA dehydrogenase / enoyl-CoA hydratase / 3-hydroxybutyryl-CoA epimerase / enoyl-CoA isomerase: fadB.
9) 3-Oxoadipyl-CoA <=> Succinyl-CoA. Succinyl-CoA + Acetyl-CoA <=> CoA + 3-Oxoadipyl-CoA (R00829, EC 2.3.1.16). Catalysed by acetyl-CoA acyltransferase: B479_07960, fadA.

Reaction sequence 75 (genes listed for only part of it):
1) D-Glyceraldehyde 3-phosphate + Pyruvate <=> 1-Deoxy-D-xylulose 5-phosphate. Pyruvate + D-Glyceraldehyde 3-phosphate <=> 1-Deoxy-D-xylulose 5-phosphate + CO2 (R05636, EC 2.2.1.7). Catalysed by 1-deoxy-D-xylulose-5-phosphate synthase: B479_03115.
2) 1-Deoxy-D-xylulose 5-phosphate <=> 2-C-Methyl-D-erythritol 4-phosphate. 2-C-Methyl-D-erythritol 4-phosphate + NADP+ <=> 1-Deoxy-D-xylulose 5-phosphate + NADPH + H+ (R05688, EC 1.1.1.267). Catalysed by 1-deoxy-D-xylulose-5-phosphate reductoisomerase: B479_06040.
3) 2-C-Methyl-D-erythritol 4-phosphate <=> 4-(Cytidine 5'-diphospho)-2-C-methyl-D-erythritol. 2-C-Methyl-D-erythritol 4-phosphate + CTP <=> 4-(Cytidine 5'-diphospho)-2-C-methyl-D-erythritol + Diphosphate (R05633, EC 2.7.7.60). Catalysed by 2-C-methyl-D-erythritol 4-phosphate cytidylyltransferase: ispD (B479_06120).
4) 4-(Cytidine 5'-diphospho)-2-C-methyl-D-erythritol <=> 2-Phospho-4-(cytidine 5'-diphospho)-2-C-methyl-D-erythritol. 4-(Cytidine 5'-diphospho)-2-C-methyl-D-erythritol + ATP <=> 2-Phospho-4-(cytidine 5'-diphospho)-2-C-methyl-D-erythritol + ADP (R05634, EC 2.7.1.148). Catalysed by 4-diphosphocytidyl-2-C-methyl-D-erythritol kinase: ipk (B479_04120).
5) 2-Phospho-4-(cytidine 5'-diphospho)-2-C-methyl-D-erythritol <=> 2-C-Methyl-D-erythritol 2,4-cyclodiphosphate. 2-Phospho-4-(cytidine 5'-diphospho)-2-C-methyl-D-erythritol <=> 2-C-Methyl-D-erythritol 2,4-cyclodiphosphate + CMP (R05637, EC 4.6.1.12). Catalysed by 2-C-methyl-D-erythritol 2,4-cyclodiphosphate synthase: ispF (B479_06140).
6) 2-C-Methyl-D-erythritol 2,4-cyclodiphosphate <=> 1-Hydroxy-2-methyl-2-butenyl 4-diphosphate. 2-C-Methyl-D-erythritol 2,4-cyclodiphosphate + 2 Reduced ferredoxin <=> 1-Hydroxy-2-methyl-2-butenyl 4-diphosphate + H2O + 2 Oxidized ferredoxin (R08689, EC 1.17.7.1). Catalysed by (E)-4-hydroxy-3-methylbut-2-enyl-diphosphate synthase: ispG (B479_04760). Alternatively: 1-Hydroxy-2-methyl-2-butenyl 4-diphosphate + H2O + Oxidized flavodoxin <=> 2-C-Methyl-D-erythritol 2,4-cyclodiphosphate + Reduced flavodoxin (R10859, EC 1.17.7.3). Catalysed by (E)-4-hydroxy-3-methylbut-2-enyl-diphosphate synthase: ispG.
7) 1-Hydroxy-2-methyl-2-butenyl 4-diphosphate <=> Isopentenyl diphosphate. 1-Hydroxy-2-methyl-2-butenyl 4-diphosphate + 2 Reduced ferredoxin + 2 H+ <=> Isopentenyl diphosphate + 2 Oxidized ferredoxin + H2O (R05884, EC 1.17.7.4). Catalysed by 4-hydroxy-3-methylbut-2-en-1-yl diphosphate reductase: ispH (B479_03555).
8) Isopentenyl diphosphate <=> Dimethylallyl diphosphate. Reaction R01123. No gene is listed for this step.

Reaction sequence 76 (genes listed for only part of it):
1) Malonyl-[acyl-carrier protein] <=> Malonyl-[acp] methyl ester. S-Adenosyl-L-methionine + Malonyl-[acyl-carrier protein] <=> S-Adenosyl-L-homocysteine + Malonyl-[acp] methyl ester (R09543, EC 2.1.1.197). Catalysed by malonyl-CoA O-methyltransferase: B479_02305.
2) Malonyl-[acp] methyl ester <=> 3-Ketoglutaryl-[acp] methyl ester. Malonyl-[acp] methyl ester + Malonyl-[acyl-carrier protein] <=> 3-Ketoglutaryl-[acp] methyl ester + CO2 + Acyl-carrier protein (R10115, EC 2.3.1.179, 2.3.1.41). Catalysed by 3-oxoacyl-[acyl-carrier-protein] synthase I: B479_17795; 3-oxoacyl-[acyl-carrier-protein] synthase II: B479_07490, B479_12045, B479_12050.
3) 3-Ketoglutaryl-[acp] methyl ester <=> 3-Hydroxyglutaryl-[acp] methyl ester. 3-Ketoglutaryl-[acp] methyl ester + NADPH + H+ <=> 3-Hydroxyglutaryl-[acp] methyl ester + NADP+ (R10116, EC 1.1.1.100). Catalysed by 3-oxoacyl-[acyl-carrier protein] reductase: fabG, B479_12060.
4) 3-Hydroxyglutaryl-[acp] methyl ester <=> Enoylglutaryl-[acp] methyl ester. 3-Hydroxyglutaryl-[acp] methyl ester <=> Enoylglutaryl-[acp] methyl ester + H2O (R10117, EC 4.2.1.59). Catalysed by 3-hydroxyacyl-[acyl-carrier-protein] dehydratase: fabZ.
5) Enoylglutaryl-[acp] methyl ester <=> Glutaryl-[acp] methyl ester. Reaction R10118. No gene is listed for this step.
6) Glutaryl-[acp] methyl ester <=> 3-Ketopimeloyl-[acp] methyl ester. Glutaryl-[acp] methyl ester + Malonyl-[acyl-carrier protein] <=> 3-Ketopimeloyl-[acp] methyl ester + CO2 + Acyl-carrier protein (R10119, EC 2.3.1.179, 2.3.1.41). Catalysed by 3-oxoacyl-[acyl-carrier-protein] synthase I: B479_17795; 3-oxoacyl-[acyl-carrier-protein] synthase II: B479_07490, B479_12045, B479_12050.
7) 3-Ketopimeloyl-[acp] methyl ester <=> 3-Hydroxypimeloyl-[acp] methyl ester. 3-Ketopimeloyl-[acp] methyl ester + NADPH + H+ <=> 3-Hydroxypimeloyl-[acp] methyl ester + NADP+ (R10120, EC 1.1.1.100). Catalysed by 3-oxoacyl-[acyl-carrier protein] reductase: fabG, B479_12060.
8) 3-Hydroxypimeloyl-[acp] methyl ester <=> Enoylpimeloyl-[acp] methyl ester. 3-Hydroxypimeloyl-[acp] methyl ester <=> Enoylpimeloyl-[acp] methyl ester + H2O (R10121, EC 4.2.1.59). Catalysed by 3-hydroxyacyl-[acyl-carrier-protein] dehydratase: fabZ.
9) Enoylpimeloyl-[acp] methyl ester <=> Pimeloyl-[acyl-carrier protein] methyl ester. Reaction R10122. No gene is listed for this step.
10) Pimeloyl-[acyl-carrier protein] methyl ester <=> Pimeloyl-[acyl-carrier protein]. Pimeloyl-[acyl-carrier protein] methyl ester + H2O <=> Pimeloyl-[acyl-carrier protein] + Methanol (R09725, EC 3.1.1.85). Catalysed by pimeloyl-[acyl-carrier protein] methyl ester esterase: B479_02300.

Reaction sequence 77 (genes listed for only part of it):
1) Sulfur-carrier protein <=> Adenylyl-[sulfur-carrier protein]. Reaction R07459. No gene is listed for this step.
2) Adenylyl-[sulfur-carrier protein] <=> Thiocarboxy-[sulfur-carrier protein]. [Enzyme]-S-sulfanylcysteine + Adenylyl-[sulfur-carrier protein] + Reduced acceptor <=> AMP + Thiocarboxy-[sulfur-carrier protein] + [Enzyme]-cysteine + Acceptor (R07461, EC 2.8.1.4). Catalysed by tRNA uracil 4-sulfurtransferase: B479_24705.
3) New starting compound: Glycine <=> Iminoglycine. Glycine + Oxygen <=> Iminoglycine + Hydrogen peroxide (R07463, EC 1.4.3.19). Catalysed by glycine oxidase: B479_03585, B479_18770.
4) 1-Deoxy-D-xylulose 5-phosphate + Iminoglycine + Thiocarboxy-[sulfur-carrier protein] <=> 2-[(2R,5Z)-2-Carboxy-4-methylthiazol-5(2H)-ylidene]ethyl phosphate. 1-Deoxy-D-xylulose 5-phosphate + Iminoglycine + Thiocarboxy-[sulfur-carrier protein] <=> 2-[(2R,5Z)-2-Carboxy-4-methylthiazol-5(2H)-ylidene]ethyl phosphate + Sulfur-carrier protein + 2 H2O (R10247, EC 2.8.1.10). Catalysed by thiazole synthase: thiG (B479_24990).
5) 2-[(2R,5Z)-2-Carboxy-4-methylthiazol-5(2H)-ylidene]ethyl phosphate <=> 2-(2-Carboxy-4-methylthiazol-5-yl)ethyl phosphate. Reaction R09977. No gene is listed for this step.
6) New starting compound: Aminoimidazole ribotide <=> 4-Amino-2-methyl-5-(phosphooxymethyl)pyrimidine. Aminoimidazole ribotide + S-Adenosyl-L-methionine <=> 4-Amino-2-methyl-5-(phosphooxymethyl)pyrimidine + 5'-Deoxyadenosine + L-Methionine + Formate + CO (R03472, EC 4.1.99.17). Catalysed by phosphomethylpyrimidine synthase: B479_24075.
7) 4-Amino-2-methyl-5-(phosphooxymethyl)pyrimidine <=> 4-Amino-5-hydroxymethyl-2-methylpyrimidine diphosphate. ATP + 4-Amino-2-methyl-5-(phosphooxymethyl)pyrimidine <=> ADP + 4-Amino-5-hydroxymethyl-2-methylpyrimidine diphosphate (R04509, EC 2.7.4.7). Catalysed by hydroxymethylpyrimidine/phosphomethylpyrimidine kinase: B479_23360.
8) 4-Amino-5-hydroxymethyl-2-methylpyrimidine diphosphate + 2-(2-Carboxy-4-methylthiazol-5-yl)ethyl phosphate <=> Thiamin monophosphate. 4-Amino-5-hydroxymethyl-2-methylpyrimidine diphosphate + 2-(2-Carboxy-4-methylthiazol-5-yl)ethyl phosphate <=> Thiamin monophosphate + Diphosphate + CO2 (R10712, EC 2.5.1.3). Catalysed by thiamine-phosphate pyrophosphorylase: thiE (B479_23365).
9) Thiamin monophosphate <=> Thiamin diphosphate. ATP + Thiamin monophosphate <=> ADP + Thiamin diphosphate (R00617, EC 2.7.4.16). Catalysed by thiamine-monophosphate kinase: B479_03085.

Reaction sequence 78 (genes listed for only part of it):
1) Phosphoenolpyruvate + D-Erythrose 4-phosphate <=> 2-Dehydro-3-deoxy-D-arabino-heptonate 7-phosphate. Phosphoenolpyruvate + D-Erythrose 4-phosphate + H2O <=> 2-Dehydro-3-deoxy-D-arabino-heptonate 7-phosphate + Orthophosphate (R01826, EC 2.5.1.54). Catalysed by 3-deoxy-7-phosphoheptulonate synthase: B479_07265, B479_09435, B479_12760.
2) 2-Dehydro-3-deoxy-D-arabino-heptonate 7-phosphate <=> 3-Dehydroquinate. 2-Dehydro-3-deoxy-D-arabino-heptonate 7-phosphate <=> 3-Dehydroquinate + Orthophosphate (R03083, EC 4.2.3.4). Catalysed by 3-dehydroquinate synthase: aroB (B479_24860).
3) 3-Dehydroquinate <=> 3-Dehydroshikimate. 3-Dehydroquinate <=> 3-Dehydroshikimate + H2O (R03084, EC 4.2.1.10). Catalysed by 3-dehydroquinate dehydratase II: B479_03310, B479_09850.
4) 3-Dehydroshikimate <=> Shikimate. Shikimate + NADP+ <=> 3-Dehydroshikimate + NADPH + H+ (R02413, EC 1.1.1.25). Catalysed by shikimate dehydrogenase: aroE (B479_00700), B479_11860.
5) Shikimate <=> Shikimate 3-phosphate. ATP + Shikimate <=> ADP + Shikimate 3-phosphate (R02412, EC 2.7.1.71). Catalysed by shikimate kinase: aroK (B479_24865).
6) Shikimate 3-phosphate <=> 5-O-(1-Carboxyvinyl)-3-phosphoshikimate. Phosphoenolpyruvate + Shikimate 3-phosphate <=> Orthophosphate + 5-O-(1-Carboxyvinyl)-3-phosphoshikimate (R03460, EC 2.5.1.19). Catalysed by cyclohexadieny/prephenate dehydrogenase / 3-phosphoshikimate 1-carboxyvinyltransferase: B479_06845.
7) 5-O-(1-Carboxyvinyl)-3-phosphoshikimate <=> Chorismate. Reaction R01714. No gene is listed for this step.

Reaction sequence 79 (genes listed for only part of it):
1) Glycine <=> L-Serine. Reaction R00945 (B479_02060, glyA), as in step 4 of reaction sequence 23.
2) L-Serine <=> Hydroxypyruvate. Reaction R00588. No gene is listed for this step.
3) Hydroxypyruvate <=> D-Glycerate. D-Glycerate + NAD+ <=> Hydroxypyruvate + NADH + H+ (R01388, EC 1.1.1.29, 1.1.1.81). Catalysed by glycerate dehydrogenase: B479_04305; glyoxylate/hydroxypyruvate/2-ketogluconate reductase: B479_22275.
4) D-Glycerate <=> 2-Phospho-D-glycerate. D-Glycerate + ATP <=> 2-Phospho-D-glycerate + ADP (R08572, EC 2.7.1.165). Catalysed by glycerate 2-kinase: B479_13395; glycerate 2-kinase: B479_18365.
5) 2-Phospho-D-glycerate <=> Phosphoenolpyruvate. Reaction R00658 (eno), as in step 2 of reaction sequence 18.
6) Phosphoenolpyruvate <=> Oxaloacetate. Reaction R00345 (B479_05835), as in step 3 of reaction sequence 71.
7) Oxaloacetate <=> (S)-Malate. Reaction R00342 (B479_03725), as in step 10 of reaction sequence 3.
8) (S)-Malate <=> L-Malyl-CoA. Reaction R01256. No gene is listed for this step.
9) L-Malyl-CoA <=> Glyoxylate. Reaction R00473. No gene is listed for this step.
10) Glyoxylate <=> Glycine. Reaction R00588. No gene is listed for this step.

Reaction sequence 80:
1) L-Glutamine <=> Carbamoyl phosphate. 2 ATP + L-Glutamine + HCO3- + H2O <=> 2 ADP + Orthophosphate + L-Glutamate + Carbamoyl phosphate (R00575, EC 6.3.5.5). Catalysed by carbamoyl-phosphate synthase large subunit: carB (B479_22960); carbamoyl-phosphate synthase small subunit: B479_22965.
2) Carbamoyl phosphate <=> N-Carbamoyl-L-aspartate. Carbamoyl phosphate + L-Aspartate <=> Orthophosphate + N-Carbamoyl-L-aspartate (R01397, EC 2.1.3.2). Catalysed by aspartate carbamoyltransferase catalytic subunit: pyrB (B479_24455).
3) N-Carbamoyl-L-aspartate <=> (S)-Dihydroorotate. (S)-Dihydroorotate + H2O <=> N-Carbamoyl-L-aspartate (R01993, EC 3.5.2.3). Catalysed by dihydroorotase: B479_20895, pyrC (B479_24460).
4) (S)-Dihydroorotate <=> Orotate. (S)-Dihydroorotate + Quinone <=> Orotate + Hydroquinone (R01868, EC 1.3.5.2). Catalysed by dihydroorotate dehydrogenase: B479_08090.
5) Orotate + 5-Phospho-alpha-D-ribose 1-diphosphate <=> Orotidine 5'-phosphate. Orotidine 5'-phosphate + Diphosphate <=> Orotate + 5-Phospho-alpha-D-ribose 1-diphosphate (R01870, EC 2.4.2.10). Catalysed by orotate phosphoribosyltransferase: pyrE (B479_26190).
6) Orotidine 5'-phosphate <=> UMP. Orotidine 5'-phosphate <=> UMP + CO2 (R00965, EC 4.1.1.23). Catalysed by orotidine-5'-phosphate decarboxylase: B479_07025.

Reaction sequence 81 (genes listed for only part of it):
1) trans-Cinnamate <=> cis-3-(3-Carboxyethenyl)-3,5-cyclohexadiene-1,2-diol. trans-Cinnamate + Oxygen + NADH + H+ <=> cis-3-(3-Carboxyethenyl)-3,5-cyclohexadiene-1,2-diol + NAD+ (R06783, EC 1.14.12.19). Catalysed by 3-phenylpropionate/trans-cinnamate dioxygenase ferredoxin component: B479_12615.
2) cis-3-(3-Carboxyethenyl)-3,5-cyclohexadiene-1,2-diol <=> trans-2,3-Dihydroxycinnamate. Reaction R06785. No gene is listed for this step.
3) From the substrate of step 1: trans-Cinnamate <=> trans-3-Hydroxycinnamate. Reaction R06781. No gene is listed for this step.
4) trans-3-Hydroxycinnamate <=> trans-2,3-Dihydroxycinnamate. Reaction R06787. No gene is listed for this step.
5) trans-2,3-Dihydroxycinnamate <=> 2-Hydroxy-6-ketononatrienedioate. trans-2,3-Dihydroxycinnamate + Oxygen <=> 2-Hydroxy-6-ketononatrienedioate (R06788, EC 1.13.11.16). Catalysed by 2,3-dihydroxyphenylpropionate 1,2-dioxygenase: B479_25885.
6) 2-Hydroxy-6-ketononatrienedioate <=> 2-Hydroxy-2,4-pentadienoate. 2-Hydroxy-6-ketononatrienedioate + H2O <=> 2-Hydroxy-2,4-pentadienoate + Fumarate (R06789, EC 3.7.1.14). Catalysed by 2-hydroxy-6-oxonona-2,4-dienedioate hydrolase: B479_25880.
7) 2-Hydroxy-2,4-pentadienoate <=> 4-Hydroxy-2-oxopentanoate. 2-Hydroxy-2,4-pentadienoate + H2O <=> 4-Hydroxy-2-oxopentanoate (R02601, EC 4.2.1.80). Catalysed by 2-keto-4-pentenoate hydratase: mhpD (B479_25875).
8) 4-Hydroxy-2-oxopentanoate <=> Acetaldehyde. Acetaldehyde + Pyruvate <=> 4-Hydroxy-2-oxopentanoate (R00750, EC 4.1.3.39). Catalysed by 4-hydroxy 2-oxovalerate aldolase: B479_25865.
9) Acetaldehyde <=> Acetyl-CoA. Acetaldehyde + CoA + NAD+ <=> Acetyl-CoA + NADH + H+ (R00228, EC 1.2.1.10). Catalysed by acetaldehyde dehydrogenase: B479_25870.

Reaction sequence 82 (genes listed for only part of it):
1) D-Glucose 1-phosphate <=> ADP-glucose. Reaction R00948. No gene is listed for this step.
2) ADP-glucose <=> Amylose. ADP-glucose + Amylose <=> ADP + Amylose (R02421, EC 2.4.1.21). Catalysed by starch synthase: glgA (B479_17175).
3) Amylose <=> Starch (R02110, EC 2.4.1.18). Catalysed by 1,4-alpha-glucan branching enzyme: B479_17215.
4) Starch <=> Maltodextrin. Starch + n H2O <=> (n+1) Maltodextrin (R11261, EC 3.2.1.68). Catalysed by isoamylase: B479_17200.
5) Maltodextrin <=> 1-alpha-D-[(1->4)-alpha-D-Glucosyl](n-1)-alpha-D-glucopyranoside (R01824, EC 5.4.99.15). Catalysed by (1->4)-alpha-D-glucan 1-alpha-D-glucosylmutase: B479_17190.
6) 1-alpha-D-[(1->4)-alpha-D-Glucosyl](n-1)-alpha-D-glucopyranoside <=> alpha,alpha-Trehalose. 1-alpha-D-[(1->4)-alpha-D-Glucosyl](n-1)-alpha-D-glucopyranoside + H2O <=> alpha,alpha-Trehalose + Maltodextrin (R11256, EC 3.2.1.141). Catalysed by maltooligosyltrehalose trehalohydrolase: B479_17180.

Reaction sequence 83 (genes listed for only part of it):
1) L-Glutamate <=> 4-Aminobutanoate. Reaction R00261. No gene is listed for this step.
2) 4-Aminobutanoate <=> Succinate semialdehyde. 4-Aminobutanoate + 2-Oxoglutarate <=> Succinate semialdehyde + L-Glutamate (R01648, EC 2.6.1.19). Catalysed by 5-aminovalerate/4-aminobutyrate aminotransferase: B479_01500. Alternatively: 4-Aminobutanoate + Pyruvate <=> Succinate semialdehyde + L-Alanine (R10178, EC 2.6.1.96). Catalysed by 4-aminobutyrate---pyruvate transaminase: B479_13880.
3) Succinate semialdehyde <=> Succinate. Succinate semialdehyde + NAD+ + H2O <=> Succinate + NADH + H+ (R00713, EC 1.2.1.16, 1.2.1.24). Catalysed by succinate-semialdehyde dehydrogenase / glutarate-semialdehyde dehydrogenase: gabD; succinate-semialdehyde dehydrogenase: B479_13530. Alternatively: Succinate semialdehyde + NADP+ + H2O <=> Succinate + NADPH + H+ (R00714, EC 1.2.1.16, 1.2.1.79). Catalysed by succinate-semialdehyde dehydrogenase / glutarate-semialdehyde dehydrogenase: gabD; succinate-semialdehyde dehydrogenase: B479_13530.

Reaction sequence 84 (genes listed for only part of it):
1) Sedoheptulose 7-phosphate <=> D-glycero-beta-D-manno-Heptose 7-phosphate (R05645, EC 5.3.1.28). Catalysed by D-sedoheptulose 7-phosphate isomerase: B479_21975.
2) D-glycero-beta-D-manno-Heptose 7-phosphate <=> D-glycero-beta-D-manno-Heptose 1,7-bisphosphate. ATP + D-glycero-beta-D-manno-Heptose 7-phosphate <=> ADP + D-glycero-beta-D-manno-Heptose 1,7-bisphosphate (R05646, EC 2.7.1.167). Catalysed by D-beta-D-heptose 7-phosphate kinase / D-beta-D-heptose 1-phosphate adenosyltransferase: B479_24115.
3) D-glycero-beta-D-manno-Heptose 1,7-bisphosphate <=> D-glycero-beta-D-manno-Heptose 1-phosphate. D-glycero-beta-D-manno-Heptose 1,7-bisphosphate + H2O <=> D-glycero-beta-D-manno-Heptose 1-phosphate + Orthophosphate (R05647, EC 3.1.3.82). Catalysed by D-glycero-D-manno-heptose 1,7-bisphosphate phosphatase: B479_00625.
4) D-glycero-beta-D-manno-Heptose 1-phosphate <=> ADP-D-glycero-beta-D-manno-heptose. ATP + D-glycero-beta-D-manno-Heptose 1-phosphate <=> Diphosphate + ADP-D-glycero-beta-D-manno-heptose (R05644, EC 2.7.7.70). Catalysed by D-beta-D-heptose 7-phosphate kinase / D-beta-D-heptose 1-phosphate adenosyltransferase: B479_24115.
5) ADP-D-glycero-beta-D-manno-heptose <=> ADP-L-glycero-beta-D-manno-heptose. Reaction R05176. No gene is listed for this step.

Reaction sequence 85 (genes listed for only part of it):
1) L-Valine <=> 3-Methyl-2-oxobutanoic acid. Reaction R01214 (B479_12445), as in step 5 of reaction sequence 6.
2) 3-Methyl-2-oxobutanoic acid <=> 2-Dehydropantoate. 5,10-Methylenetetrahydrofolate + 3-Methyl-2-oxobutanoic acid + H2O <=> Tetrahydrofolate + 2-Dehydropantoate (R01226, EC 2.1.2.11). Catalysed by 3-methyl-2-oxobutanoate hydroxymethyltransferase: panB (B479_22835).
3) 2-Dehydropantoate <=> (R)-Pantoate. (R)-Pantoate + NADP+ <=> 2-Dehydropantoate + NADPH + H+ (R02472, EC 1.1.1.169). Catalysed by 2-dehydropantoate 2-reductase: B479_09440, B479_11840, B479_21840.
4) New starting compound: L-Aspartate <=> beta-Alanine. Reaction R00489. No gene is listed for this step.
5) (R)-Pantoate + beta-Alanine <=> Pantothenate. ATP + (R)-Pantoate + beta-Alanine <=> AMP + Diphosphate + Pantothenate (R02473, EC 6.3.2.1). Catalysed by pantoate--beta-alanine ligase: panC (B479_22840).

Reaction sequence 86 (genes listed for only part of it):
1) Xanthine <=> Urate. Reaction R02103 (B479_18255, B479_18260), as in step 7 of reaction sequence 31.
2) Urate <=> 5-Hydroxyisourate. Reaction R02106 or R09514. No gene is listed for this step.
3) 5-Hydroxyisourate <=> 5-Hydroxy-2-oxo-4-ureido-2,5-dihydro-1H-imidazole-5-carboxylate. 5-Hydroxyisourate + H2O <=> 5-Hydroxy-2-oxo-4-ureido-2,5-dihydro-1H-imidazole-5-carboxylate (R06601, EC 3.5.2.17). Catalysed by 5-hydroxyisourate hydrolase: B479_18295.
4) 5-Hydroxy-2-oxo-4-ureido-2,5-dihydro-1H-imidazole-5-carboxylate <=> (S)-Allantoin. 5-Hydroxy-2-oxo-4-ureido-2,5-dihydro-1H-imidazole-5-carboxylate <=> (S)-Allantoin + CO2 (R06604, EC 4.1.1.97). Catalysed by 2-oxo-4-hydroxy-4-carboxy-5-ureidoimidazoline decarboxylase: B479_18305.
5) (S)-Allantoin <=> Allantoate. (S)-Allantoin + H2O <=> Allantoate (R02425, EC 3.5.2.5). Catalysed by allantoinase: B479_08790, B479_18300.
6) Allantoate <=> Urea. Reaction R02422. No gene is listed for this step.

Reaction sequence 87 (genes listed for only part of it):
1) GTP <=> (8S)-3',8-Cyclo-7,8-dihydroguanosine 5'-triphosphate. GTP + S-Adenosyl-L-methionine + Reduced acceptor <=> (8S)-3',8-Cyclo-7,8-dihydroguanosine 5'-triphosphate + 5'-Deoxyadenosine + L-Methionine + Acceptor (R09394, EC 4.1.99.22). Catalysed by GTP 3',8-cyclase: B479_07525, moaA (B479_19675).
2) (8S)-3',8-Cyclo-7,8-dihydroguanosine 5'-triphosphate <=> Precursor Z. (8S)-3',8-Cyclo-7,8-dihydroguanosine 5'-triphosphate + H2O <=> Precursor Z + Diphosphate (R11372, EC 4.6.1.17). Catalysed by cyclic pyranopterin monophosphate synthase: moaC (B479_22130).
3) Precursor Z <=> Molybdopterin. Reaction R09395. No gene is listed for this step.
4) Molybdopterin <=> Adenylated molybdopterin. ATP + Molybdopterin <=> Diphosphate + Adenylated molybdopterin (R09726, EC 2.7.7.75). Catalysed by molybdopterin adenylyltransferase: B479_08235, B479_19685.
5) Adenylated molybdopterin <=> Molybdoenzyme molybdenum cofactor. Adenylated molybdopterin + Molybdate <=> Molybdoenzyme molybdenum cofactor + AMP + H2O (R09735, EC 2.10.1.1). Catalysed by molybdopterin molybdotransferase: B479_08240.

Reaction sequence 88 (genes listed for only part of it):
1) UDP-N-acetyl-alpha-D-glucosamine <=> UDP-N-acetyl-2-amino-2-deoxy-D-glucuronate. UDP-N-acetyl-alpha-D-glucosamine + 2 NAD+ + H2O <=> UDP-N-acetyl-2-amino-2-deoxy-D-glucuronate + 2 NADH + 2 H+ (R00421, EC 1.1.1.136). Catalysed by UDP-N-acetyl-D-glucosamine dehydrogenase: B479_06895.
2) UDP-N-acetyl-2-amino-2-deoxy-D-glucuronate <=> UDP-2-acetamido-2-deoxy-alpha-D-ribo-hex-3-uluronate. UDP-N-acetyl-2-amino-2-deoxy-D-glucuronate + NAD+ <=> UDP-2-acetamido-2-deoxy-alpha-D-ribo-hex-3-uluronate + NADH + H+ (R10140, EC 1.1.1.335). Catalysed by UDP-N-acetyl-2-amino-2-deoxyglucuronate dehydrogenase: B479_06900.
3) UDP-2-acetamido-2-deoxy-alpha-D-ribo-hex-3-uluronate <=> UDP-2-acetamido-3-amino-2,3-dideoxy-alpha-D-glucuronate. UDP-2-acetamido-2-deoxy-alpha-D-ribo-hex-3-uluronate + L-Glutamate <=> UDP-2-acetamido-3-amino-2,3-dideoxy-alpha-D-glucuronate + 2-Oxoglutarate (R10141, EC 2.6.1.98). Catalysed by UDP-2-acetamido-2-deoxy-ribo-hexuluronate aminotransferase: B479_06915.
4) UDP-2-acetamido-3-amino-2,3-dideoxy-alpha-D-glucuronate <=> UDP-2,3-diacetamido-2,3-dideoxy-alpha-D-glucuronate. Acetyl-CoA + UDP-2-acetamido-3-amino-2,3-dideoxy-alpha-D-glucuronate <=> CoA + UDP-2,3-diacetamido-2,3-dideoxy-alpha-D-glucuronate (R10100, EC 2.3.1.201). Catalysed by UDP-2-acetamido-3-amino-2,3-dideoxy-glucuronate N-acetyltransferase: B479_06910.
5) UDP-2,3-diacetamido-2,3-dideoxy-alpha-D-glucuronate <=> UDP-2,3-diacetamido-2,3-dideoxy-alpha-D-mannuronate. Reaction R09600. No gene is listed for this step.

Reaction sequence 89:
1) Dimethylallyl diphosphate + Isopentenyl diphosphate <=> Geranyl diphosphate. Dimethylallyl diphosphate + Isopentenyl diphosphate <=> Diphosphate + Geranyl diphosphate (R01658, EC 2.5.1.1). Catalysed by geranylgeranyl diphosphate synthase, type II: B479_03120.
2) Geranyl diphosphate + Isopentenyl diphosphate <=> trans,trans-Farnesyl diphosphate. Geranyl diphosphate + Isopentenyl diphosphate <=> Diphosphate + trans,trans-Farnesyl diphosphate (R02003, EC 2.5.1.10). Catalysed by geranylgeranyl diphosphate synthase, type II: B479_03120.
3) trans,trans-Farnesyl diphosphate + Isopentenyl diphosphate <=> Geranylgeranyl diphosphate. trans,trans-Farnesyl diphosphate + Isopentenyl diphosphate <=> Diphosphate + Geranylgeranyl diphosphate (R02061, EC 2.5.1.29). Catalysed by geranylgeranyl diphosphate synthase, type II: B479_03120.

Reaction sequence 90 (genes listed for only part of it):
1) L-Methionine <=> S-Adenosyl-L-methionine. Orthophosphate + Diphosphate + S-Adenosyl-L-methionine <=> ATP + L-Methionine + H2O (R00177, EC 2.5.1.6). Catalysed by S-adenosylmethionine synthetase: B479_24295.
2) S-Adenosyl-L-methionine <=> S-Adenosyl-L-homocysteine. S-Adenosyl-L-methionine + DNA cytosine <=> S-Adenosyl-L-homocysteine + 5-Methylcytosine in DNA (R04858, EC 2.1.1.37). Catalysed by DNA (cytosine-5)-methyltransferase 1: B479_03675, B479_08490, B479_10125, B479_10615.
3) S-Adenosyl-L-homocysteine <=> L-Homocysteine. S-Adenosyl-L-homocysteine + H2O <=> Adenosine + L-Homocysteine (R00192, EC 3.13.2.1). Catalysed by adenosylhomocysteinase: B479_24345.
4) L-Serine + L-Homocysteine <=> L-Cystathionine. Reaction R01290. No gene is listed for this step.

Reaction sequence 91 (genes listed for only part of it):
1) Putrescine <=> gamma-L-Glutamylputrescine. Reaction R07414. No gene is listed for this step.
2) gamma-L-Glutamylputrescine <=> gamma-Glutamyl-gamma-aminobutyraldehyde. gamma-L-Glutamylputrescine + H2O + Oxygen <=> gamma-Glutamyl-gamma-aminobutyraldehyde + Ammonia + Hydrogen peroxide (R07415, EC 1.4.3.-). Catalysed by gamma-glutamylputrescine oxidase: B479_09955, B479_13555, B479_19340, B479_26110.
3) gamma-Glutamyl-gamma-aminobutyraldehyde <=> 4-(L-gamma-Glutamylamino)butanoate. gamma-Glutamyl-gamma-aminobutyraldehyde + NAD+ + H2O <=> 4-(L-gamma-Glutamylamino)butanoate + NADH + H+ (R07417, EC 1.2.1.99). Catalysed by 4-(gamma-glutamylamino)butanal dehydrogenase: B479_00045, B479_11125. Alternatively: gamma-Glutamyl-gamma-aminobutyraldehyde + NADP+ + H2O <=> 4-(L-gamma-Glutamylamino)butanoate + NADPH + H+ (R07418, EC 1.2.1.99). Catalysed by 4-(gamma-glutamylamino)butanal dehydrogenase: B479_00045, B479_11125.
4) 4-(L-gamma-Glutamylamino)butanoate <=> 4-Aminobutanoate. Reaction R07419. No gene is listed for this step.

Reaction sequence 92 (genes listed for only part of it):
1) Tetrahydrofolate <=> 5,10-Methylenetetrahydrofolate. Reaction R00945 (B479_02060, glyA), as in step 4 of reaction sequence 23.
2) 5,10-Methylenetetrahydrofolate <=> 5,10-Methenyltetrahydrofolate. 5,10-Methylenetetrahydrofolate + NADP+ <=> 5,10-Methenyltetrahydrofolate + NADPH (R01220, EC 1.5.1.5). Catalysed by methylenetetrahydrofolate dehydrogenase (NADP+) / methenyltetrahydrofolate cyclohydrolase: B479_09295, B479_16235.
3) 5,10-Methenyltetrahydrofolate <=> 10-Formyltetrahydrofolate. 5,10-Methenyltetrahydrofolate + H2O <=> 10-Formyltetrahydrofolate + H+ (R01655, EC 3.5.4.9). Catalysed by methylenetetrahydrofolate dehydrogenase (NADP+) / methenyltetrahydrofolate cyclohydrolase: B479_09295, B479_16235.
4) 10-Formyltetrahydrofolate <=> Tetrahydrofolate. Reaction R00943. No gene is listed for this step.

Reaction sequence 93 (genes listed for only part of it):
1) Pyruvate <=> (R)-2-Methylmalate. Reaction R07399. No gene is listed for this step.
2) (R)-2-Methylmalate <=> 2-Methylmaleate. (R)-2-Methylmalate <=> 2-Methylmaleate + H2O (R03896, EC 4.2.1.35). Catalysed by 3-isopropylmalate/(R)-2-methylmalate dehydratase large subunit: B479_07610; 3-isopropylmalate/(R)-2-methylmalate dehydratase small subunit: leuD.
3) 2-Methylmaleate <=> D-erythro-3-Methylmalate. 2-Methylmaleate + H2O <=> D-erythro-3-Methylmalate (R03898, EC 4.2.1.35). Catalysed by 3-isopropylmalate/(R)-2-methylmalate dehydratase large subunit: B479_07610; 3-isopropylmalate/(R)-2-methylmalate dehydratase small subunit: leuD.
4) D-erythro-3-Methylmalate <=> 2-Oxobutanoate. 2-Oxobutanoate + CO2 + NADH + H+ <=> D-erythro-3-Methylmalate + NAD+ (R00994, EC 1.1.1.85). Catalysed by 3-isopropylmalate dehydrogenase: B479_07625.

Reaction sequence 94 (genes listed for only part of it):
1) 5-(2-Hydroxyethyl)-4-methylthiazole <=> 4-Methyl-5-(2-phosphooxyethyl)thiazole. Reaction R04448. No gene is listed for this step.
2) New starting compound: 4-Amino-5-hydroxymethyl-2-methylpyrimidine <=> 4-Amino-2-methyl-5-(phosphooxymethyl)pyrimidine. ATP + 4-Amino-5-hydroxymethyl-2-methylpyrimidine <=> ADP + 4-Amino-2-methyl-5-(phosphooxymethyl)pyrimidine (R03471, EC 2.7.1.49). Catalysed by hydroxymethylpyrimidine/phosphomethylpyrimidine kinase: B479_23360.
3) 4-Amino-2-methyl-5-(phosphooxymethyl)pyrimidine <=> 4-Amino-5-hydroxymethyl-2-methylpyrimidine diphosphate. Reaction R04509 (B479_23360), as in step 7 of reaction sequence 77.

This pathway is Metabolic pathways - Pseudomonas putida HB3267.
KEGG pathway ppuh01100
